A KEGG organism pathway
Organism: Pseudomonas glycinae (Prokaryotes > Bacteria > other Gammaproteobacteria > Pseudomonas)
Derived from the reference map by orthology, which does not show that the pathway is active here.

Reaction sequence 1
(1) Sulfate => Adenylyl sulfate. ATP + Sulfate <=> Diphosphate + Adenylyl sulfate (R00529, EC 2.7.7.4). Catalysed by bifunctional enzyme CysN/CysC: AWU82_19475; sulfate adenylyltransferase subunit 2: AWU82_19480.
(2) Adenylyl sulfate => 3'-Phosphoadenylyl sulfate. ATP + Adenylyl sulfate <=> ADP + 3'-Phosphoadenylyl sulfate (R00509, EC 2.7.1.25). Catalysed by adenylylsulfate kinase: cysC (AWU82_20605); bifunctional enzyme CysN/CysC: AWU82_19475.
(3) 3'-Phosphoadenylyl sulfate => Sulfite. Thioredoxin + 3'-Phosphoadenylyl sulfate <=> Thioredoxin disulfide + Sulfite + Adenosine 3',5'-bisphosphate (R02021, EC 1.8.4.8). Catalysed by phosphoadenosine phosphosulfate reductase: AWU82_01750.
(4) Sulfite => Hydrogen sulfide. Hydrogen sulfide + 3 NADP+ + 3 H2O <=> Sulfite + 3 NADPH + 3 H+ (R00858, EC 1.8.1.2). Catalysed by sulfite reductase (NADPH) flavoprotein alpha-component: AWU82_19885; sulfite reductase (NADPH) hemoprotein beta-component: AWU82_12650, AWU82_14605.

Further reactions
- Hydrogen sulfide => L-Cysteine. O-Acetyl-L-serine + Hydrogen sulfide <=> L-Cysteine + Acetate (R00897, EC 2.5.1.47). Catalysed by cysteine synthase: AWU82_22540, cysK (AWU82_23450).

This pathway is Sulfur cycle - Pseudomonas glycinae.
KEGG pathway pgy01320
Class: Pathway map

Modules complete in this genome
- Cysteine biosynthesis, serine => cysteine (M00021)
- Assimilatory sulfate reduction, sulfate => H2S (M00176)
